One subsystem of SRR9275227.asm1 (Gibbons-Lab/2021_microbiome_course_data), a genome-scale metabolic model of an organism or community that the file does not name: 73 reactions and 1 gene.
The model file names no subsystems; reactions are grouped by the subsystem or pathway that their identifiers have in BiGG, VMH, KEGG or MetaCyc, so a group may be only a fragment of its pathway.

1. 3R  3 Hydroxyacyl CoANADP oxidoreductase
   3 oxo 4Z decenoyl CoA + H+ + NADPH ⇌ 3 Hydroxy 4Z decenoyl CoA + NADP+  (cytosol)

2. 3 hydroxyacyl Coa dehydratase   R  3 hydroxy  4Z  decenyl CoA
   3 Hydroxy 4Z decenoyl CoA ⇌ 2 trans 4 cis decadienoyl CoA + H2O  (cytosol)

3. R hydroxy phenyl acyl CoA thioesterase  C101
   3 Hydroxy 4Z decenoyl CoA + H2O → 3 Hydroxy 4Z decenic acid + CoA + H+  (cytosol)
   Genes: k141_72_165

4. R 3 Hydroxyacid Acyl CoA Synthetase  C101
   3 Hydroxy 4Z decenic acid + ATP + CoA → 3 Hydroxy 4Z decenoyl CoA + AMP + Diphosphate  (cytosol)

5. R  Hydroxyacyl CoANADP oxidoreductase
   3 oxo 5Z tetradecenyl CoA + H+ + NADPH ⇌ 3 hydroxy 5Z tetradecenyl CoA + NADP+  (cytosol)

6. 3 hydroxyacyl Coa dehydratase   3R  3 hydroxy  5Z  tetradecenyl CoA
   3 hydroxy 5Z tetradecenyl CoA ⇌ H2O + Trans cis tetradeca 2 5 dienoyl CoA  (cytosol)

7. R hydroxy acyl CoA thioesterase  C141
   3 hydroxy 5Z tetradecenyl CoA + H2O → 3 hydroxy 5Z tetradecenic acid + CoA + H+  (cytosol)
   Genes: k141_72_165

8. R 3 Hydroxyacid Acyl CoA Synthetase  C141
   3 hydroxy 5Z tetradecenic acid + ATP + CoA → 3 hydroxy 5Z tetradecenyl CoA + AMP + Diphosphate  (cytosol)

9. 3R  3 Hydroxyacyl CoANADP oxidoreductase
   3 oxoheptanoyl CoA + H+ + NADPH ⇌ 3 Hydroxyheptanoyl CoA + NADP+  (cytosol)

10. 3 hydroxyacyl Coa dehydratase   3R  3 hydroxyheptanoyl CoA
   3 Hydroxyheptanoyl CoA ⇌ H2O + Hep 2 enoyl CoA  (cytosol)

11. R hydroxy acyl CoA thioesterase  C70
   3 Hydroxyheptanoyl CoA + H2O → 3 hydroxyheptanoic acid + CoA + H+  (cytosol)
   Genes: k141_72_165

12. R 3 Hydroxyacid Acyl CoA Synthetase  C70
   3 hydroxyheptanoic acid + ATP + CoA → 3 Hydroxyheptanoyl CoA + AMP + Diphosphate  (cytosol)

13. 3R  3 Hydroxyacyl CoANADP oxidoreductase
   3 Oxononanoyl CoA + H+ + NADPH ⇌ 3 Hydroxynonanoyl CoA + NADP+  (cytosol)

14. 3 hydroxyacyl Coa dehydratase   3R  3 hydroxynonanoyl CoA
   3 Hydroxynonanoyl CoA ⇌ H2O + Nona 2 enoyl CoA  (cytosol)

15. R hydroxy acyl CoA thioesterase  C90
   3 Hydroxynonanoyl CoA + H2O → 3 hydroxynonanoic acid + CoA + H+  (cytosol)
   Genes: k141_72_165

16. R 3 Hydroxyacid Acyl CoA Synthetase  C90
   3 hydroxynonanoic acid + ATP + CoA → 3 Hydroxynonanoyl CoA + AMP + Diphosphate  (cytosol)

17. R  Hydroxyacyl CoANADP oxidoreductase
   3 Oxophenyldecanoyl CoA + H+ + NADPH ⇌ 3 Hydroxyphenyldecanoyl CoA + NADP+  (cytosol)

18. 3 hydroxyacyl Coa dehydratase   3R  3 hydroxyphenyldecanoyl CoA
   3 Hydroxyphenyldecanoyl CoA ⇌ H2O + Phenyl deca 2 enoyl CoA  (cytosol)

19. R hydroxy phenyl acyl CoA thioesterase  Phenyl C100
   3 Hydroxyphenyldecanoyl CoA + H2O → 3 Hydroxy 10 phenyldecanoic acid + CoA + H+  (cytosol)
   Genes: k141_72_165

20. R 3 Hydroxyacid Acyl CoA Synthetase  Phenyl C100
   3 Hydroxy 10 phenyldecanoic acid + ATP + CoA → 3 Hydroxyphenyldecanoyl CoA + AMP + Diphosphate  (cytosol)

21. R  Hydroxyacyl CoANADP oxidoreductase
   3 Oxophenylbutanoyl CoA + H+ + NADPH ⇌ 3 Hydroxyphenylbutanoyl CoA + NADP+  (cytosol)

22. 3 hydroxyacyl Coa dehydratase   3R  3 hydroxyphenylbutanoyl CoA
   3 Hydroxyphenylbutanoyl CoA ⇌ H2O + 4 Phenyl but 2 enoyl CoA  (cytosol)

23. R hydroxy phenyl acyl CoA thioesterase  Phenyl C40
   3 Hydroxyphenylbutanoyl CoA + H2O → 3 Hydroxyphenylbutanoic acid + CoA + H+  (cytosol)
   Genes: k141_72_165

24. R 3 Hydroxyacid Acyl CoA Synthetase  Phenyl C40
   3 Hydroxyphenylbutanoic acid + ATP + CoA → 3 Hydroxyphenylbutanoyl CoA + AMP + Diphosphate  (cytosol)

25. R  Hydroxyacyl CoANADP oxidoreductase
   3 Oxophenylpentanoyl CoA + H+ + NADPH ⇌ 3 Hydroxyphenylpentanoyl CoA + NADP+  (cytosol)

26. 3 hydroxyacyl Coa dehydratase   3R  3 hydroxyphenylpentanoyl CoA
   3 Hydroxyphenylpentanoyl CoA ⇌ H2O + Phenyl pent 2 enoyl CoA  (cytosol)

27. R hydroxy phenyl acyl CoA thioesterase  Phenyl C50
   3 Hydroxyphenylpentanoyl CoA + H2O → 3 Hydroxy 5 phenylpentanoic acic + CoA + H+  (cytosol)
   Genes: k141_72_165

28. R 3 Hydroxyacid Acyl CoA Synthetase  Phenyl C50
   3 Hydroxy 5 phenylpentanoic acic + ATP + CoA → 3 Hydroxyphenylpentanoyl CoA + AMP + Diphosphate  (cytosol)

29. R  Hydroxyacyl CoANADP oxidoreductase
   3 Oxophenylhexanoyl CoA + H+ + NADPH ⇌ 3 Hydroxyphenylhexanoyl CoA + NADP+  (cytosol)

30. 3 hydroxyacyl Coa dehydratase   3R  3 hydroxyphenylhexanoyl CoA
   3 Hydroxyphenylhexanoyl CoA ⇌ H2O + Phenyl hexa 2 enoyl CoA  (cytosol)

31. R hydroxy phenyl acyl CoA thioesterase  Phenyl C60
   3 Hydroxyphenylhexanoyl CoA + H2O → 3 Hydroxy 6 phenylhexanoic acid + CoA + H+  (cytosol)
   Genes: k141_72_165

32. R 3 Hydroxyacid Acyl CoA Synthetase  Phenyl C60
   3 Hydroxy 6 phenylhexanoic acid + ATP + CoA → 3 Hydroxyphenylhexanoyl CoA + AMP + Diphosphate  (cytosol)

33. R  Hydroxyacyl CoANADP oxidoreductase
   3 Oxophenylheptanoyl CoA + H+ + NADPH ⇌ 3 Hydroxyphenylheptanoyl CoA + NADP+  (cytosol)

34. 3 hydroxyacyl Coa dehydratase   3R  3 hydroxyphenylheptanoyl CoA
   3 Hydroxyphenylheptanoyl CoA ⇌ H2O + Phenyl hepta 2 enoyl CoA  (cytosol)

35. R hydroxy phenyl acyl CoA thioesterase  Phenyl C70
   3 Hydroxyphenylheptanoyl CoA + H2O → 3 Hydroxy 7 phenylheptanoic acid + CoA + H+  (cytosol)
   Genes: k141_72_165

36. R 3 Hydroxyacid Acyl CoA Synthetase  Phenyl C70
   3 Hydroxy 7 phenylheptanoic acid + ATP + CoA → 3 Hydroxyphenylheptanoyl CoA + AMP + Diphosphate  (cytosol)

37. R  Hydroxyacyl CoANADP oxidoreductase
   3 Oxophenyloctanoyl CoA + H+ + NADPH ⇌ 3 Hydroxyphenyloctanoyl CoA + NADP+  (cytosol)

38. 3 hydroxyacyl Coa dehydratase   3R  3 hydroxyphenyloctanoyl CoA
   3 Hydroxyphenyloctanoyl CoA ⇌ H2O + Phenyl octa 2 enoyl CoA  (cytosol)

39. R hydroxy phenyl acyl CoA thioesterase  Phenyl C80
   3 Hydroxyphenyloctanoyl CoA + H2O → 3 Hydroxy 8 phenyloctanoic acid + CoA + H+  (cytosol)
   Genes: k141_72_165

40. R 3 Hydroxyacid Acyl CoA Synthetase  Phenyl C80
   3 Hydroxy 8 phenyloctanoic acid + ATP + CoA → 3 Hydroxyphenyloctanoyl CoA + AMP + Diphosphate  (cytosol)

41. R  Hydroxyacyl CoANADP oxidoreductase
   3 Oxophenylnonanoyl CoA + H+ + NADPH ⇌ 3 Hydroxyphenylnonanoyl CoA + NADP+  (cytosol)

42. 3 hydroxyacyl Coa dehydratase   3R  3 hydroxyphenylnonanoyl CoA
   3 Hydroxyphenylnonanoyl CoA ⇌ H2O + Phenyl nona 2 enoyl CoA  (cytosol)

43. R hydroxy phenyl acyl CoA thioesterase  Phenyl C90
   3 Hydroxyphenylnonanoyl CoA + H2O → 3 Hydroxy 9 phenylnonanoic acid + CoA + H+  (cytosol)
   Genes: k141_72_165

44. R 3 Hydroxyacid Acyl CoA Synthetase  Phenyl C90
   3 Hydroxy 9 phenylnonanoic acid + ATP + CoA → 3 Hydroxyphenylnonanoyl CoA + AMP + Diphosphate  (cytosol)

45. R  Hydroxyacyl CoANADP oxidoreductase
   3 Oxo 6 acetylthiohexanoyl CoA + H+ + NADPH ⇌ 3 Hydroxy 6 acetylthiohexanoyl CoA + NADP+  (cytosol)

46. 3 hydroxyacyl Coa dehydratase   3R  3 hydroxy 6 acetylthiohexanoyl CoA
   3 Hydroxy 6 acetylthiohexanoyl CoA ⇌ 6 acetylthiohex 2 enoyl CoA + H2O  (cytosol)

47. R hydroxy acetylthio acyl CoA thioesterase  Acetylthio C60
   3 Hydroxy 6 acetylthiohexanoyl CoA + H2O → 3 Hydroxy 6acetylthiohexanoic acid + CoA + H+  (cytosol)
   Genes: k141_72_165

48. R 3 Hydroxyacid Acyl CoA Synthetase  Acetylthio C60
   3 Hydroxy 6acetylthiohexanoic acid + ATP + CoA → 3 Hydroxy 6 acetylthiohexanoyl CoA + AMP + Diphosphate  (cytosol)

49. R 3 Hydroxyacid Acyl CoA Synthetase  C100
   3 hydroxydecanoic acid + ATP + CoA → (R)-Hydroxydecanoyl-CoA + AMP + Diphosphate  (cytosol)

50. R hydroxy acyl CoA thioesterase  C100
   (R)-Hydroxydecanoyl-CoA + H2O → 3 hydroxydecanoic acid + CoA + H+  (cytosol)
   Genes: k141_72_165

51. R 3 Hydroxyacid Acyl CoA Synthetase  C120
   3 Hydroxydodecanoic acid + ATP + CoA → (R)-3-Hydroxydodecanoyl-CoA + AMP + Diphosphate  (cytosol)

52. R hydroxy acyl CoA thioesterase  C120
   (R)-3-Hydroxydodecanoyl-CoA + H2O → 3 Hydroxydodecanoic acid + CoA + H+  (cytosol)
   Genes: k141_72_165

53. R 3 Hydroxyacid Acyl CoA Synthetase  C121
   3 Hydroxydodecanoic 5 en acid + ATP + CoA → (R)-Hydroxydodecanoyl-5-en-CoA + AMP + Diphosphate  (cytosol)

54. R hydroxy acyl CoA thioesterase  C121
   (R)-Hydroxydodecanoyl-5-en-CoA + H2O → 3 Hydroxydodecanoic 5 en acid + CoA + H+  (cytosol)
   Genes: k141_72_165

55. R 3 Hydroxyacid Acyl CoA Synthetase  C121d6
   3 Hydroxydodecanoic 6 en acid + ATP + CoA → 3 hydroxy 6Z dodedecenyl CoA + AMP + Diphosphate  (cytosol)

56. R hydroxy acyl CoA thioesterase  C121d6
   3 hydroxy 6Z dodedecenyl CoA + H2O → 3 Hydroxydodecanoic 6 en acid + CoA + H+  (cytosol)
   Genes: k141_72_165

57. R 3 Hydroxyacid Acyl CoA Synthetase  C140
   3 Hydroxytetradecanoic acid + ATP + CoA → (R)-3-hydroxytetradecanoyl-coa + AMP + Diphosphate  (cytosol)

58. R hydroxy acyl CoA thioesterase  C140
   (R)-3-hydroxytetradecanoyl-coa + H2O → 3 Hydroxytetradecanoic acid + CoA + H+  (cytosol)
   Genes: k141_72_165

59. R 3 Hydroxyacid Acyl CoA Synthetase  C141
   3 hydroxy cis myristol 7 en + ATP + CoA → (R)-3-hydroxy-cis-myristol-7-eoyl-CoA + AMP + Diphosphate  (cytosol)

60. R hydroxy acyl CoA thioesterase  C141
   (R)-3-hydroxy-cis-myristol-7-eoyl-CoA + H2O → 3 hydroxy cis myristol 7 en + CoA + H+  (cytosol)
   Genes: k141_72_165

61. R 3 Hydroxyacid Acyl CoA Synthetase  C142
   3 hydroxy 5Z 8Z tetradecedienic acid + ATP + CoA → 3 hydroxy 5Z 8Z tetradecedienyl CoA + AMP + Diphosphate  (cytosol)

62. 3 hydroxyacyl Coa dehydratase   3R  3 hydroxy 5Z 8Z  tetradecedienyl CoA
   3 hydroxy 5Z 8Z tetradecedienyl CoA ⇌ H2O + Trans cis cis tetradec 2 5 8 trienoyl CoA  (cytosol)

63. R hydroxy acyl CoA thioesterase  C142
   3 hydroxy 5Z 8Z tetradecedienyl CoA + H2O → 3 hydroxy 5Z 8Z tetradecedienic acid + CoA + H+  (cytosol)
   Genes: k141_72_165

64. R 3 Hydroxyacid Acyl CoA Synthetase  C160
   3 Hydroxyhexadecanoic acid + ATP + CoA → 3 Hydroxyhexadecanoyl CoA + AMP + Diphosphate  (cytosol)

65. R hydroxy acyl CoA thioesterase  C160
   3 Hydroxyhexadecanoyl CoA + H2O → 3 Hydroxyhexadecanoic acid + CoA + H+  (cytosol)
   Genes: k141_72_165

66. R 3 Hydroxyacid Acyl CoA Synthetase  C50
   3 Hydroxypentanoic acid + ATP + CoA → 3 Hydroxpypentoyl CoA + AMP + Diphosphate  (cytosol)

67. R hydroxy acyl CoA thioesterase  C50
   3 Hydroxpypentoyl CoA + H2O → 3 Hydroxypentanoic acid + CoA + H+  (cytosol)
   Genes: k141_72_165

68. R 3 Hydroxyacid Acyl CoA Synthetase  C60
   3 hydroxyhexanoic acid + ATP + CoA → (R)-Hydroxyhexanoyl-CoA + AMP + Diphosphate  (cytosol)

69. R hydroxy acyl CoA thioesterase  C60
   (R)-Hydroxyhexanoyl-CoA + H2O → 3 hydroxyhexanoic acid + CoA + H+  (cytosol)
   Genes: k141_72_165

70. R 3 Hydroxyacid Acyl CoA Synthetase  C80
   3 hydroxyoctanoic acid + ATP + CoA → (R)-Hydroxyoctanoyl-CoA + AMP + Diphosphate  (cytosol)

71. R hydroxy acyl CoA thioesterase  C80
   (R)-Hydroxyoctanoyl-CoA + H2O → 3 hydroxyoctanoic acid + CoA + H+  (cytosol)
   Genes: k141_72_165

72. R 3 Hydroxyacid Acyl CoA Synthetase  Acetylthio C40
   3 Hydroxy 4 acetylthiobutanoic acid + ATP + CoA → 3 Hydroxy 4 acetylthiobutanyl CoA + AMP + Diphosphate  (cytosol)

73. R hydroxy acetylthio acyl CoA thioesterase  Acetylthio C40
   3 Hydroxy 4 acetylthiobutanyl CoA + H2O → 3 Hydroxy 4 acetylthiobutanoic acid + CoA + H+  (cytosol)
   Genes: k141_72_165

Subsystem: PHAs Metabolism